Path2Models BMID000000140580: One carbon pool by folate
Organism: Bacillus cereus (strain G9842)
28 reactions and 24 genes.
The model assigns no subsystems; reactions are grouped by the KEGG pathway of their KEGG reaction, so a group may be only a fragment of its pathway. Arrows are two-way because the pipeline did not curate directions.

1. 5,10-Methylenetetrahydrofolate:dUMP C-methyltransferase (MNXR5095_i), EC 2.1.1.45
   (6R)-5,10-methylenetetrahydrofolate + dUMP <=> dTMP + dihydrofolate(2-)  (intracellular)
   Genes: BCG9842_B3105 or MetaCyc_GI5L_2172_MONOMER

2. 5,6,7,8-tetrahydrofolate:NAD+ oxidoreductase (MNXR14705_i), EC 1.5.1.3
   H(+) + NADH(2-) + dihydrofolate(2-) <=> (6S)-5,6,7,8-tetrahydrofolate + NAD(+)  (intracellular)
   Genes: BCG9842_B3104

3. dihydrofolate:NAD+ oxidoreductase (MNXR14999_i), EC 1.5.1.3
   H(+) + NADH(2-) + folate <=> dihydrofolate(2-) + NAD(+)  (intracellular)
   Genes: BCG9842_B3104

4. 5,6,7,8-tetrahydrofolate:NADP+ oxidoreductase (MNXR1561_i), EC 1.5.1.3
   H(+) + dihydrofolate(2-) + NADPH <=> NADP(+) + (6S)-5,6,7,8-tetrahydrofolate  (intracellular)
   Genes: BCG9842_B3104 or MetaCyc_GI5L_643_MONOMER or MetaCyc_GI5L_2173_MONOMER

5. dihydrofolate:NADP+ oxidoreductase (MNXR2269_i), EC 1.5.1.3
   H(+) + NADPH + folate <=> dihydrofolate(2-) + NADP(+)  (intracellular)
   Genes: BCG9842_B3104

6. 5,10-methylenetetrahydrofolate:NADP+ oxidoreductase (MNXR3642_i), EC 1.5.1.5
   (6R)-5,10-methylenetetrahydrofolate + NADP(+) <=> (6R)-5,10-methenyltetrahydrofolate + NADPH  (intracellular)
   Genes: BCG9842_B0943 or MetaCyc_GI5L_4312_MONOMER

7. R04326 (MNXR15637_i), EC 2.1.2.2
   H2O + N(1)-(5-phospho-D-ribosyl)glycinamide(1-) + (6R)-5,10-methenyltetrahydrofolate <=> 2 H(+) + N(2)-formyl-N(1)-(5-phospho-D-ribosyl)glycinamide(2-) + (6S)-5,6,7,8-tetrahydrofolate  (intracellular)
   Genes: BCG9842_B4977

8. 10-Formyltetrahydrofolate:5'-phosphoribosylglycinamide formyltransferase (MNXR2551_i), EC 2.1.2.2
   H(+) + N(2)-formyl-N(1)-(5-phospho-D-ribosyl)glycinamide(2-) + (6S)-5,6,7,8-tetrahydrofolate <=> 10-formyltetrahydrofolate(2-) + N(1)-(5-phospho-D-ribosyl)glycinamide(1-)  (intracellular)
   Genes: BCG9842_B4977 or BCG9842_B3197 or BCG9842_B4976 or MetaCyc_GI5L_325_MONOMER

9. 10-Formyltetrahydrofolate:5'-phosphoribosyl-5-amino-4-imidazolecarboxamide formyltransferase (MNXR588_i), EC 2.1.2.3
   10-formyltetrahydrofolate(2-) + 5-amino-1-(5-phospho-D-ribosyl)imidazole-4-carboxamide(2-) <=> 5-formamido-1-(5-phospho-D-ribosyl)imidazole-4-carboxamide(2-) + (6S)-5,6,7,8-tetrahydrofolate  (intracellular)
   Genes: BCG9842_B4976 or BCG9842_B3197 or BCG9842_B4977 or MetaCyc_GI5L_326_MONOMER

10. 5,10-Methylenetetrahydrofolate:glycine hydroxymethyltransferase (MNXR2619_i), EC 2.1.2.1
   (6R)-5,10-methylenetetrahydrofolate + H2O + glycine <=> L-serine + (6S)-5,6,7,8-tetrahydrofolate  (intracellular)
   Genes: BCG9842_B5513 or BCG9842_B0901 or MetaCyc_GI5L_5440_MONOMER

11. S-aminomethyldihydrolipoylprotein:(6S)-tetrahydrofolate aminomethyltransferase (ammonia-forming) (MNXR55550_i), EC 2.1.2.10
   NH4(+) + dihydrolipoylprotein + (6R)-5,10-methylenetetrahydrofolate <=> (6S)-5,6,7,8-tetrahydrofolate + S(8)-aminomethyldihydrolipoylprotein  (intracellular)
   Genes: BCG9842_B0901 or BCG9842_B5513

12. 5-Methyltetrahydrofolate:L-homocysteine S-methyltransferase (MNXR3495_i), EC 2.1.1.13, 2.1.1.14
   L-methionine zwitterion + (6S)-5,6,7,8-tetrahydrofolate <=> homocysteine zwitterion + 5-methyltetrahydrofolate(2-)  (intracellular)
   Genes: BCG9842_B0868 or BCG9842_B0867 or BCG9842_B1131 or MetaCyc_GI5L_4387_MONOMER

13. Trimethylsulfonium:tetrahydrofolate N-methyltransferase (MNXR15078_i), EC 2.1.1.19
   H(+) + 5-methyltetrahydrofolate(2-) + dimethyl sulfide <=> trimethylsulfonium + (6S)-5,6,7,8-tetrahydrofolate  (intracellular)

14. 10-Formyltetrahydrofolate:L-methionyl-tRNA N-formyltransferase (MNXR55425_i), EC 2.1.2.9
   (6S)-5,6,7,8-tetrahydrofolate + N-formylmethionyl-tRNA(fMet) <=> 10-formyltetrahydrofolate(2-) + Met-tRNA(Met)  (intracellular)
   Genes: BCG9842_B1278

15. 5,10-Methenyltetrahydrofolate 5-hydrolase (decyclizing) (MNXR3641_i), EC 3.5.4.9, 6.3.4.3
   H2O + (6R)-5,10-methenyltetrahydrofolate <=> H(+) + 10-formyltetrahydrofolate(2-)  (intracellular)
   Genes: BCG9842_B0943 or MetaCyc_GI5L_4312_MONOMER

16. Formate:tetrahydrofolate ligase (ADP-forming) (MNXR2319_i), EC 3.5.4.9, 6.3.4.3
   ATP + formate + (6S)-5,6,7,8-tetrahydrofolate <=> 10-formyltetrahydrofolate(2-) + ADP + phosphate  (intracellular)
   Genes: BCG9842_B3197 or BCG9842_B4976 or BCG9842_B4977 or MetaCyc_GI5L_2080_MONOMER

17. 10-Formyltetrahydrofolate amidohydrolase (MNXR2317_i), EC 3.5.1.10
   H2O + 10-formyltetrahydrofolate(2-) <=> H(+) + formate + (6S)-5,6,7,8-tetrahydrofolate  (intracellular)

18. 5,6,7,8-tetrahydrofolate:NAD+ oxidoreductase (MNXR14706_i), EC 1.5.1.3
   2 H(+) + 2 NADH(2-) + folate <=> (6S)-5,6,7,8-tetrahydrofolate + 2 NAD(+)  (intracellular)
   Genes: BCG9842_B3104

19. 5,10-methylenetetrahydrofolate:NAD+ oxidoreductase (MNXR3643_i), EC 1.5.1.15, 1.5.1.5
   (6R)-5,10-methylenetetrahydrofolate + NAD(+) <=> NADH(2-) + (6R)-5,10-methenyltetrahydrofolate  (intracellular)
   Genes: BCG9842_B0943 or MetaCyc_GI5L_4312_MONOMER

20. 5-Formyltetrahydrofolate cyclo-ligase (ADP-forming) (MNXR55443_i), EC 6.3.3.2
   H(+) + ATP + 5-Formyltetrahydrofolate <=> H(+) + (6R)-5,10-methenyltetrahydrofolate + ADP + phosphate  (intracellular)
   Genes: BCG9842_B0855

21. S-Aminomethyldihydrolipoylprotein:(6S)-tetrahydrofolate aminomethyltransferase (ammonia-forming) (MNXR55428_i), EC 2.1.2.10
   H2O + (6R)-5,10-methenyltetrahydrofolate <=> H(+) + 5-Formyltetrahydrofolate  (intracellular)
   Genes: BCG9842_B0901

22. 5-Formiminotetrahydrofolate ammonia-lyase (cyclizing) (MNXR2315_i), EC 4.3.1.4
   2 H(+) + 5-formimidoyltetrahydrofolate(2-) <=> NH4(+) + (6R)-5,10-methenyltetrahydrofolate  (intracellular)

23. 5-methyltetrahydrofolate:NAD+ oxidoreductase (MNXR3644_i), EC 1.5.1.20
   H(+) + NADH(2-) + (6R)-5,10-methylenetetrahydrofolate <=> 5-methyltetrahydrofolate(2-) + NAD(+)  (intracellular)
   Genes: MetaCyc_GI5L_4388_MONOMER

24. 5-methyltetrahydrofolate:ferredoxin oxidoreductase (MNXR8683_i), EC 1.5.7.1
   2 H(+) + 2 reduced ferredoxin + (6R)-5,10-methylenetetrahydrofolate <=> 2 oxidized ferredoxin + 5-methyltetrahydrofolate(2-)  (intracellular)
   Genes: MetaCyc_GI5L_4388_MONOMER

25. 5,6,7,8-tetrahydrofolate:NADP+ oxidoreductase (MNXR14707_i), EC 1.5.1.3
   2 H(+) + 2 NADPH + folate <=> 2 NADP(+) + (6S)-5,6,7,8-tetrahydrofolate  (intracellular)
   Genes: BCG9842_B3104

26. 5-Formiminotetrahydrofolate:L-glutamate N-formiminotransferase (MNXR32839_i), EC 2.1.2.5, 4.3.1.4
   L-glutamate + 5-formimidoyltetrahydrofolate(2-) <=> N-formimidoyl-L-glutamate(1-) + (6S)-5,6,7,8-tetrahydrofolate  (intracellular)
   Genes: BCG9842_B1559

27. 5,10-Methylenetetrahydrofolate:D-alanine 2-hydroxymethyltransferase (MNXR14750_i), EC 2.1.2.7
   D-alanine zwitterion + (6R)-5,10-methylenetetrahydrofolate + H2O <=> 2-methylserine zwitterion + (6S)-5,6,7,8-tetrahydrofolate  (intracellular)
   Genes: BCG9842_B0901 or BCG9842_B5513

28. 5-Formiminotetrahydrofolate:glycine N-formiminotransferase (MNXR6198_i), EC 2.1.2.4
   glycine + 5-formimidoyltetrahydrofolate(2-) <=> N-formimidoylglycine zwitterion + (6S)-5,6,7,8-tetrahydrofolate  (intracellular)

Genes: BCG9842_B4977, BCG9842_B3197, BCG9842_B4976, MetaCyc_GI5L_325_MONOMER, MetaCyc_GI5L_326_MONOMER, BCG9842_B3105, MetaCyc_GI5L_2172_MONOMER, BCG9842_B5513, BCG9842_B0901, MetaCyc_GI5L_5440_MONOMER, BCG9842_B0868, BCG9842_B0867, BCG9842_B1131, MetaCyc_GI5L_4387_MONOMER, BCG9842_B3104, MetaCyc_GI5L_643_MONOMER, MetaCyc_GI5L_2173_MONOMER, BCG9842_B0943, MetaCyc_GI5L_4312_MONOMER, BCG9842_B0855, BCG9842_B1278, MetaCyc_GI5L_2080_MONOMER, BCG9842_B1559, MetaCyc_GI5L_4388_MONOMER